AGORA2 Klebsiella pneumoniae ATCC BAA 1705: Respiration
Organism: Klebsiella pneumoniae ATCC BAA 1705
32 reactions and 17 genes.
Reactions are grouped by the subsystem they have in other AGORA2 strains.

1. ATP synthase (four protons for one ATP), periplasmatic
   ADP [cytoplasm] + 4 H+ [periplasm] + phosphate [cytoplasm] → ATP [cytoplasm] + H2O [cytoplasm] + 3 H+ [cytoplasm]

2. cytochrome oxidase bd (ubiquinol-8: 2 protons), periplasmatic
   2 H+ [cytoplasm] + 0.5 O2 [cytoplasm] + Ubiquinol-8 [cytoplasm] → H2O [cytoplasm] + 2 H+ [periplasm] + Ubiquinone-8 [cytoplasm]

3. formate dehydrogenase (quinone-8: 2 protons), periplasmatic
   Formate [cytoplasm] + 3 H+ [cytoplasm] + Ubiquinone-8 [cytoplasm] → CO2 [cytoplasm] + 2 H+ [periplasm] + Ubiquinol-8 [cytoplasm]

4. FMNH2-dependent monooxygenase, EC 1.14.14.5
   Reduced FMN + Isethionic acid + O2 → FMN + glycolaldehyde + H2O + H+ + Sulfite  (cytoplasm)
   Genes: KPBAA1705_RS25235 or WP_002898293.1 or KPBAA1705_RS19030 or WP_002915347.1

5. FMNH2-dependent monooxygenase (methanesulfonate), EC 1.14.14.34, 1.14.14.5, 1.14.14.
   Reduced FMN + methanesulfonate + O2 → formaldehyde + FMN + H2O + H+ + Sulfite  (cytoplasm)
   Genes: KPBAA1705_RS19030 or WP_002915347.1 or KPBAA1705_RS25235 or WP_002898293.1

6. FMNH2-dependent monooxygenase (ethanesulfonate)
   ethanesulfonate + Reduced FMN + O2 → Acetaldehyde + FMN + H2O + H+ + Sulfite  (cytoplasm)
   Genes: WP_002898293.1 or KPBAA1705_RS25235 or KPBAA1705_RS19030 or WP_002915347.1

7. FMNH2-dependent monooxygenase (butanesulfonate), EC 1.14.14.5
   butanesulfonate + Reduced FMN + O2 → Butanal + FMN + H2O + H+ + Sulfite  (cytoplasm)
   Genes: KPBAA1705_RS25235 or WP_002898293.1 or WP_002915347.1 or KPBAA1705_RS19030

8. FMN-dependent monooxygenase (hexanesulfonate)
   Reduced FMN + hexanesulfonate + O2 → FMN + H2O + H+ + hexanal + Sulfite  (cytoplasm)
   Genes: WP_002898293.1 or KPBAA1705_RS25235 or WP_002915347.1 or KPBAA1705_RS19030

9. FMNH2-dependent monooxygenase (sulfoacetate)
   Reduced FMN + O2 + sulfoacetate → FMN + glyoxylate + H2O + H+ + Sulfite  (cytoplasm)
   Genes: WP_002915347.1 or KPBAA1705_RS19030 or KPBAA1705_RS25235 or WP_002898293.1

10. Fe2 NAD oxidoreductase
   2 Fe2+ + H+ + NAD+ ⇌ 2 Fe3+ + NADH  (cytoplasm)
   Genes: KPBAA1705_RS07615

11. flavin reductase (NAD), EC 1.5.1.36, 1.5.1.41
   H+ + NADH + Riboflavin → NAD+ + Reduced riboflavin  (cytoplasm)
   Genes: KPBAA1705_RS17050

12. frdo, EC 1.18.1.2
   Reduced ferredoxin + NADP+ → Oxidized ferredoxin + H+ + NADPH  (cytoplasm)
   Genes: KPBAA1705_RS03210 or WP_002898475.1 or WP_002922904.1

13. hydrogenase (ubiquinone-8: 2 protons), periplasmatic
   Hydrogen [cytoplasm] + 2 H+ [cytoplasm] + Ubiquinone-8 [cytoplasm] → 2 H+ [periplasm] + Ubiquinol-8 [cytoplasm]

14. NADH dehydrogenase (ubiquinone-8 ), EC 1.6.5.3
   H+ + NADH + Ubiquinone-8 → NAD+ + Ubiquinol-8  (cytoplasm)
   Genes: WP_002900778.1 or KPBAA1705_RS18390

15. NADH dehydrogenase (ubiquinone-8 & 3.5 protons), periplasmatic
   4.5 H+ [cytoplasm] + NADH [cytoplasm] + Ubiquinone-8 [cytoplasm] → 3.5 H+ [periplasm] + NAD+ [cytoplasm] + Ubiquinol-8 [cytoplasm]

16. Nitrate reductase (Ubiquinol-8), periplasmatic
   2 H+ [cytoplasm] + Nitrate [cytoplasm] + Ubiquinol-8 [cytoplasm] → H2O [cytoplasm] + 2 H+ [periplasm] + Nitrite [cytoplasm] + Ubiquinone-8 [cytoplasm]

17. nitrite Reductase (NADH), EC 1.7.1.15
   5 H+ + 3 NADH + Nitrite → 2 H2O + 3 NAD+ + Ammonium  (cytoplasm)
   Genes: 1276652.3.1460_49.peg or 1276652.3.3404_50.peg

18. Nitrite reductase (NADP), EC 1.7.1.4
   5 H+ + 3 NADPH + Nitrite → 2 H2O + 3 NADP+ + Ammonium  (cytoplasm)
   Genes: 1276652.3.1460_49.peg or 1276652.3.3404_50.peg

19. sn-glycerol 3-phosphate:quinone oxidoreductase
   Glycerol 3-phosphate + Chinone ⇌ Dihydroxyacetone phosphate + Hydroquinone  (cytoplasm)
   Genes: WP_002920554.1

20. Cytochrome oxidase, proton pump (Menaquinol), periplasmatic
   4 H+ [cytoplasm] + Menaquinol 8 [cytoplasm] + 0.5 O2 [cytoplasm] → H2O [cytoplasm] + 4 H+ [periplasm] + Menaquinone 8 [cytoplasm]

21. NADH dehydrogenase (menaquinone-8 & 0 protons), EC 1.6.5.3
   H+ + Menaquinone 8 + NADH → Menaquinol 8 + NAD+  (cytoplasm)
   Genes: KPBAA1705_RS18390 or WP_002900778.1

22. cytochrome oxidase bd (menaquinol-8: 2 protons), periplasmatic
   2 H+ [cytoplasm] + Menaquinol 8 [cytoplasm] + 0.5 O2 [cytoplasm] → H2O [cytoplasm] + 2 H+ [periplasm] + Menaquinone 8 [cytoplasm]

23. NADH dehydrogenase (menaquinone-8 & 2 protons), periplasmatic
   3 H+ [cytoplasm] + Menaquinone 8 [cytoplasm] + NADH [cytoplasm] → 2 H+ [periplasm] + Menaquinol 8 [cytoplasm] + NAD+ [cytoplasm]

24. Dimethyl sulfoxide reductase (Menaquinol 8), EC 1.8.5.3
   Dimethyl sulfoxide + Menaquinol 8 → Dimethyl sulfide + H2O + Menaquinone 8  (cytoplasm)
   Genes: (KPBAA1705_RS0128010 or KPBAA1705_RS19225) and unknown gene and KPBAA1705_RS19235

25. Dimethyl sulfoxide reductase (Menaquinol), periplasmatic
   Dimethyl sulfoxide [periplasm] + Menaquinol 8 [cytoplasm] → Dimethyl sulfide [periplasm] + H2O [periplasm] + Menaquinone 8 [cytoplasm]

26. Nitrate reductase (Menaquinol-8), periplasmatic
   2 H+ [cytoplasm] + Menaquinol 8 [cytoplasm] + Nitrate [cytoplasm] → H2O [cytoplasm] + 2 H+ [periplasm] + Menaquinone 8 [cytoplasm] + Nitrite [cytoplasm]

27. Trimethylamine N-oxide reductase (menaquinol 8), EC 1.6.6.9
   H+ + Menaquinol 8 + Trimethylamine N-oxide → H2O + Menaquinone 8 + trimethylamine  (cytoplasm)
   Genes: KPBAA1705_RS19235 and unknown gene and (KPBAA1705_RS19225 or KPBAA1705_RS0128010)

28. Dimethyl sulfoxide reductase (Demethylmenaquinol 8), EC 1.8.5.3
   2-Demethylmenaquinol 8 + Dimethyl sulfoxide → 2-Demethylmenaquinone 8 + Dimethyl sulfide + H2O  (cytoplasm)
   Genes: (KPBAA1705_RS0128010 or KPBAA1705_RS19225) and KPBAA1705_RS19235 and unknown gene

29. NADH dehydrogenase (demethylmenaquinone-8 & 2.8 protons), periplasmatic
   2-Demethylmenaquinone 8 [cytoplasm] + 3.8 H+ [cytoplasm] + NADH [cytoplasm] → 2-Demethylmenaquinol 8 [cytoplasm] + 2.8 H+ [periplasm] + NAD+ [cytoplasm]

30. Dimethyl sulfoxide reductase (2-demethylmenaquinone), periplasmatic
   2-Demethylmenaquinol 8 [cytoplasm] + Dimethyl sulfoxide [periplasm] → 2-Demethylmenaquinone 8 [cytoplasm] + Dimethyl sulfide [periplasm] + H2O [periplasm]

31. NADH dehydrogenase (demethylmenaquinone-8 & 0 protons), EC 1.6.5.3
   2-Demethylmenaquinone 8 + H+ + NADH → 2-Demethylmenaquinol 8 + NAD+  (cytoplasm)
   Genes: KPBAA1705_RS18390 or WP_002900778.1

32. Trimethylamine N-oxide reductase (demethylmenaquinol 8), EC 1.6.6.9
   2-Demethylmenaquinol 8 + H+ + Trimethylamine N-oxide → 2-Demethylmenaquinone 8 + H2O + trimethylamine  (cytoplasm)
   Genes: unknown gene and KPBAA1705_RS19235 and (KPBAA1705_RS0128010 or KPBAA1705_RS19225)